Citric acid cycle in Helicobacter pylori Hp P 62
Subsystem of AGORA2 Helicobacter pylori Hp P 62, a genome-scale metabolic model of Helicobacter pylori Hp P 62, version 2.01. It holds 15 reactions and 14 genes.
Reactions are grouped by the subsystem they have in other AGORA2 strains.

reaction | equation | compartment | EC | gene rule | PMID
aconitase (half-reaction A, Citrate hydro-lyase) | Citrate ⇌ cis-Aconitate + H2O | cytoplasm | 4.2.1.3 | AYS71_RS04225 | -
aconitase (half-reaction B, Isocitrate hydro-lyase) | cis-Aconitate + H2O ⇌ Isocitrate | cytoplasm | 4.2.1.3 | AYS71_RS04225 | -
Isocitrate Dehydrogenase (NADP) | Isocitrate + NADP+ → 2-Oxoglutarate + CO2 + NADPH | cytoplasm | 1.1.1.42 | 992089.3.29_7.peg | -
2-oxoglutarate synthase (rev) | CO2 + Reduced ferredoxin + Succinyl-CoA ⇌ 2-Oxoglutarate + CoA + Oxidized ferredoxin + H+ | cytoplasm | 1.2.7.3 | 992089.3.666_14.peg | -
Oxaloacetate synthase, reversible | Citrate + CoA + H+ ⇌ Acetyl-CoA + H2O + Oxaloacetate | cytoplasm | 2.3.3.1, 2.3.3.3, 4.1.3.7 | 992089.3.28.peg | -
(S)-Malate:FAD oxidoreductase | FAD + L-malate ⇌ FADH2 + Oxaloacetate | cytoplasm | 1.1.5.4 | WP_000061403.1 or AYS71_RS00480 | -
ITP oxaloacetate carboxy lyase adding ITP phosphoenolpyruvate forming, irreversible | ITP(3-) + Oxaloacetate → CO2 + IDP(3-) + Phosphoenolpyruvate | cytoplasm | - | AYS71_RS04560 | -
succinate dehyrdogenase | FADH2 + Ubiquinone-8 ⇌ FAD + Ubiquinol-8 | cytoplasm | 1.3.99.1 | AYS71_RS00970 and AYS71_RS00965 | -
fumarate reductase | Fumarate + Menaquinol 8 → Menaquinone 8 + Succinate | cytoplasm | 1.3.99.1 | 992089.3.192_22.peg or 992089.3.193_25.peg | -
Malate dehydrogenase (menaquinone 8 as acceptor) | L-malate + Menaquinone 8 → Menaquinol 8 + Oxaloacetate | cytoplasm | 1.1.5.4 | 992089.3.91_40.peg | -
succinate dehydrogenase | FAD + Succinate ⇌ FADH2 + Fumarate | cytoplasm | 1.3.5.2 | (unknown gene and AYS71_RS00965 and AYS71_RS00970) or WP_000705947.1 | -
fumarate reductase | 2-Demethylmenaquinol 8 + Fumarate → 2-Demethylmenaquinone 8 + Succinate | cytoplasm | 1.3.99.1 | 992089.3.192_22.peg or 992089.3.193_25.peg | -
fumarate reductase | Fumarate + Ubiquinol-8 → Ubiquinone-8 + Succinate | cytoplasm | 1.3.99.1 | - | -
Fumarase | Fumarate + H2O ⇌ L-malate | cytoplasm | 4.2.1.2 | 992089.3.1336_36.peg | -
Malate dehydrogenase (ubiquinone 8 as acceptor) | L-malate + Ubiquinone-8 → Oxaloacetate + Ubiquinol-8 | cytoplasm | 1.1.5.4 | 992089.3.91_40.peg | -

Genes: AYS71_RS04225, 992089.3.192_22.peg, 992089.3.193_25.peg, 992089.3.1336_36.peg, 992089.3.29_7.peg, WP_000061403.1, AYS71_RS00480, 992089.3.91_40.peg, AYS71_RS04560, 992089.3.28.peg, 992089.3.666_14.peg, AYS71_RS00965, AYS71_RS00970, WP_000705947.1